Glyoxylate and dicarboxylate metabolism in Proteus mirabilis WGLW6
Subsystem of AGORA2 Proteus mirabilis WGLW6, a genome-scale metabolic model of Proteus mirabilis WGLW6, version 2.01. It holds 8 reactions and 18 genes.
Reactions are grouped by the subsystem they have in other AGORA2 strains.

reaction | equation | compartment | EC | gene rule | PMID
2H3OGL: 2-Hydroxy-3-oxoadipate glyoxylate-lyase (carboxylating) | 2-Hydroxy-3-oxoadipate + CO2 ⇌ 2-Oxoglutarate + glyoxylate + H+ | cytoplasm | - | WP_004248385.1 or HMPREF1311_RS08380 | -
GLXO1: Glyoxylate Oxidase | glyoxylate + H2O + NAD+ → 2 H+ + NADH + oxalate(2-) | cytoplasm | - | WP_004243268.1 or WP_004244174.1 or HMPREF1311_RS10005 | -
GLXS: Glyoxylate synthase, reversible | CoA + H+ + L-malate ⇌ Acetyl-CoA + glyoxylate + H2O | cytoplasm | 2.3.3.9 | 1125694.3.2798_44.peg | -
GLYCLTDx: Glycolate dehydrogenase (NAD) | glyoxylate + H+ + NADH → glycolate + NAD+ | cytoplasm | 1.1.1.26 | ((HMPREF1311_RS05290 or HMPREF1311_RS09410) and (HMPREF1311_RS09410 or HMPREF1311_RS05290)) or HMPREF1311_RS05290 or HMPREF1311_RS09410 | -
GLYCLTDy: Glycolate Dehydrogenase (NADP) | glyoxylate + H+ + NADPH → glycolate + NADP+ | cytoplasm | 1.1.1.79 | (HMPREF1311_RS09410 or HMPREF1311_RS05290) and (HMPREF1311_RS09410 or HMPREF1311_RS05290) | -
FDH: Formate Dehydrogenase | Formate + NAD+ → CO2 + NADH | cytoplasm | 1.2.1.2 | HMPREF1311_RS15580 or HMPREF1311_RS18165 or HMPREF1311_RS18170 or HMPREF1311_RS18180 or HMPREF1311_RS18175 or HMPREF1311_RS18160 | -
GLYCK2: Glycerate Kinase | ATP + D-glycerate → D-Glycerate 2-phosphate + ADP + H+ | cytoplasm | 2.7.1.165, 2.7.1.31 | WP_004248153.1 or HMPREF1311_RS06625 | -
PGLYCP: Phosphoglycolate Phosphatase | 2-phosphonatoglycolate(3-) + H2O → glycolate + phosphate | cytoplasm | 3.1.3.18 | HMPREF1311_RS18605 or WP_004249859.1 | -